Transport, Inner Membrane in an organism or community that the file does not name
Subsystem of lane122s000604_bin.2.o (franciscozorrilla/soil_auxo), a genome-scale metabolic model of an organism or community that the file does not name. It holds 116 reactions and 59 genes.
The model file names no subsystems; reactions are grouped by the subsystem or pathway that their identifiers have in BiGG, VMH, KEGG or MetaCyc, so a group may be only a fragment of its pathway.

1. 1,2 diacylglycerol transport via flipping (periplasm to cytoplasm, n-C12:0)
   1,2-Diacyl-sn-glycerol (didodecanoyl, n-C12:0) [periplasm] → 1,2-Diacyl-sn-glycerol (didodecanoyl, n-C12:0) [cytosol]

2. 1,2 diacylglycerol transport via flipping (periplasm to cytoplasm, n-C14:0)
   1,2-Diacyl-sn-glycerol (ditetradecanoyl, n-C14:0) [periplasm] → 1,2-Diacyl-sn-glycerol (ditetradecanoyl, n-C14:0) [cytosol]

3. 1,2 diacylglycerol transport via flipping (periplasm to cytoplasm, n-C14:1)
   1,2-Diacyl-sn-glycerol (ditetradec-7-enoyl, n-C14:1) [periplasm] → 1,2-Diacyl-sn-glycerol (ditetradec-7-enoyl, n-C14:1) [cytosol]

4. 1,2 diacylglycerol transport via flipping (periplasm to cytoplasm, n-C16:0)
   1,2-Diacyl-sn-glycerol (dihexadecanoyl, n-C16:0) [periplasm] → 1,2-Diacyl-sn-glycerol (dihexadecanoyl, n-C16:0) [cytosol]

5. 1,2 diacylglycerol transport via flipping (periplasm to cytoplasm, n-C16:1)
   1,2-Diacyl-sn-glycerol (dihexadec-9-enoyl, n-C16:1) [periplasm] → 1,2-Diacyl-sn-glycerol (dihexadec-9-enoyl, n-C16:1) [cytosol]

6. 1,2 diacylglycerol transport via flipping (periplasm to cytoplasm, n-C18:0)
   1,2-Diacyl-sn-glycerol (dioctadecanoyl, n-C18:0) [periplasm] → 1,2-Diacyl-sn-glycerol (dioctadecanoyl, n-C18:0) [cytosol]

7. 1,2 diacylglycerol transport via flipping (periplasm to cytoplasm, n-C18:1)
   1,2-Diacyl-sn-glycerol (dioctadec-11-enoyl, n-C18:1) [periplasm] → 1,2-Diacyl-sn-glycerol (dioctadec-11-enoyl, n-C18:1) [cytosol]

8. 2-Acyl-sn-glycero-3-phosphoethanolamine (n-C12:0) transporter via facilitated diffusion (periplasm)
   2-Acyl-sn-glycero-3-phosphoethanolamine (n-C12:0) [periplasm] → 2-Acyl-sn-glycero-3-phosphoethanolamine (n-C12:0) [cytosol]

9. 2-Acyl-sn-glycero-3-phosphoethanolamine (n-C14:1) transporter via facilitated diffusion (periplasm)
   2-Acyl-sn-glycero-3-phosphoethanolamine (n-C14:1) [periplasm] → 2-Acyl-sn-glycero-3-phosphoethanolamine (n-C14:1) [cytosol]

10. 2-Acyl-sn-glycero-3-phosphoethanolamine (n-C16:1) transporter via facilitated diffusion (periplasm)
   2-Acyl-sn-glycero-3-phosphoethanolamine (n-C16:1) [periplasm] → 2-Acyl-sn-glycero-3-phosphoethanolamine (n-C16:1) [cytosol]

11. 2-Acyl-sn-glycero-3-phosphoethanolamine (n-C18:0) transporter via facilitated diffusion (periplasm)
   2-Acyl-sn-glycero-3-phosphoethanolamine (n-C18:0) [periplasm] → 2-Acyl-sn-glycero-3-phosphoethanolamine (n-C18:0) [cytosol]

12. 2-Acyl-sn-glycero-3-phosphoethanolamine (n-C18:1) transporter via facilitated diffusion (periplasm)
   2-Acyl-sn-glycero-3-phosphoethanolamine (n-C18:1) [periplasm] → 2-Acyl-sn-glycero-3-phosphoethanolamine (n-C18:1) [cytosol]

13. 2-Acyl-sn-glycero-3-phosphoglycerol (n-C12:0) transporter via facilitated diffusion (periplasm)
   2-Acyl-sn-glycero-3-phosphoglycerol (n-C12:0) [periplasm] → 2-Acyl-sn-glycero-3-phosphoglycerol (n-C12:0) [cytosol]

14. 2-Acyl-sn-glycero-3-phosphoglycerol (n-C14:0) transporter via facilitated diffusion (periplasm)
   2-Acyl-sn-glycero-3-phosphoglycerol (n-C14:0) [periplasm] → 2-Acyl-sn-glycero-3-phosphoglycerol (n-C14:0) [cytosol]

15. 2-Acyl-sn-glycero-3-phosphoglycerol (n-C16:0) transporter via facilitated diffusion (periplasm)
   2-Acyl-sn-glycero-3-phosphoglycerol (n-C16:0) [periplasm] → 2-Acyl-sn-glycero-3-phosphoglycerol (n-C16:0) [cytosol]

16. 2-Acyl-sn-glycero-3-phosphoglycerol (n-C16:1) transporter via facilitated diffusion (periplasm)
   2-Acyl-sn-glycero-3-phosphoglycerol (n-C16:1) [periplasm] → 2-Acyl-sn-glycero-3-phosphoglycerol (n-C16:1) [cytosol]

17. D-alanyl-D-alanine (DalaDala) transport via ABC system (periplasm)
   D-Alanyl-D-alanine [periplasm] + ATP [cytosol] + H2O [cytosol] → ADP [cytosol] + D-Alanyl-D-alanine [cytosol] + H+ [cytosol] + Phosphate [cytosol]
   Genes: (k141_228510_flag_1_multi_1_0000_len_1804_2 and k141_416186_flag_1_multi_1_9335_len_2682_3) or (k141_18280_flag_1_multi_4_0000_len_10269_9 and k141_341997_flag_0_multi_3_0000_len_7776_2 and k141_416186_flag_1_multi_1_9335_len_2682_3) or (k141_210129_flag_0_multi_3_0000_len_2794_1 and k141_228510_flag_1_multi_1_0000_len_1804_3 and k141_292171_flag_1_multi_2_0000_len_3032_2 and k141_341997_flag_0_multi_3_0000_len_7776_3 and k141_341997_flag_0_multi_3_0000_len_7776_4) or (k141_292171_flag_1_multi_2_0000_len_3032_2 and k141_341997_flag_0_multi_3_0000_len_7776_2 and k141_341997_flag_0_multi_3_0000_len_7776_3 and k141_341997_flag_0_multi_3_0000_len_7776_4 and k141_78297_flag_1_multi_2_0000_len_3585_2) or (k141_341997_flag_0_multi_3_0000_len_7776_2 and k141_341997_flag_0_multi_3_0000_len_7776_3 and k141_341997_flag_0_multi_3_0000_len_7776_4 and k141_366043_flag_1_multi_1_9144_len_2266_3 and k141_78297_flag_1_multi_2_0000_len_3585_2)

18. L-alanine transport via ABC system (periplasm)
   L-Alanine [periplasm] + ATP [cytosol] + H2O [cytosol] → ADP [cytosol] + L-Alanine [cytosol] + H+ [cytosol] + Phosphate [cytosol]
   Genes: (k141_147080_flag_1_multi_2_0000_len_2497_3 and k141_262857_flag_1_multi_1_0000_len_1805_1 and k141_262857_flag_1_multi_1_0000_len_1805_2) or (k141_147080_flag_1_multi_2_0000_len_2497_3 and k141_178437_flag_1_multi_2_0000_len_1694_1 and k141_262857_flag_1_multi_1_0000_len_1805_1 and k141_262857_flag_1_multi_1_0000_len_1805_2)

19. Arginine/agmatine antiport (periplasm)
   Agmatine [cytosol] + L-Arginine [periplasm] ⇌ Agmatine [periplasm] + L-Arginine [cytosol]
   Genes: k141_298842_flag_1_multi_1_0000_len_1782_1

20. L-arginine transport via ABC system (periplasm), EC 3.6.3.21
   L-Arginine [periplasm] + ATP [cytosol] + H2O [cytosol] → ADP [cytosol] + L-Arginine [cytosol] + H+ [cytosol] + Phosphate [cytosol]
   Genes: k141_367804_flag_1_multi_4_0000_len_3849_6 or k141_37891_flag_1_multi_2_6865_len_3554_4

21. L-asparate transport via proton symport (3 H) (periplasm)
   L-Aspartate [periplasm] + 3 H+ [periplasm] → L-Aspartate [cytosol] + 3 H+ [cytosol]
   Genes: k141_244864_flag_1_multi_1_0000_len_1843_2

22. L-aspartate uptake via facillitated diffusion
   L-Aspartate [periplasm] ⇌ L-Aspartate [cytosol]

23. Succinate:aspartate antiporter (periplasm)
   L-Aspartate [periplasm] + Succinate [cytosol] ⇌ L-Aspartate [cytosol] + Succinate [periplasm]
   Genes: k141_244864_flag_1_multi_1_0000_len_1843_2

24. Succintate transport via proton symport (3 H) (periplasm)
   3 H+ [periplasm] + Succinate [periplasm] → 3 H+ [cytosol] + Succinate [cytosol]
   Genes: k141_244864_flag_1_multi_1_0000_len_1843_2

25. Succinate:fumarate antiporter (periplasm)
   Fumarate [periplasm] + Succinate [cytosol] ⇌ Fumarate [cytosol] + Succinate [periplasm]
   Genes: k141_244864_flag_1_multi_1_0000_len_1843_2

26. Succinate:malate antiporter (periplasm)
   L-Malate [periplasm] + Succinate [cytosol] ⇌ L-Malate [cytosol] + Succinate [periplasm]
   Genes: k141_244864_flag_1_multi_1_0000_len_1843_2

27. Succinate:D-tartrate antiporter (periplasm)
   Succinate [cytosol] + D-tartrate [periplasm] ⇌ Succinate [periplasm] + D-tartrate [cytosol]
   Genes: k141_244864_flag_1_multi_1_0000_len_1843_2

28. Benzyl alcohol transport in via proton symport (periplasm)
   Benzyl alcohol [periplasm] + H+ [periplasm] → Benzyl alcohol [cytosol] + H+ [cytosol]

29. L-Cysteinylglycine (Cys-Gly) transport via ABC system (periplasm)
   ATP [cytosol] + Cys Gly [periplasm] + H2O [cytosol] → ADP [cytosol] + Cys Gly [cytosol] + H+ [cytosol] + Phosphate [cytosol]
   Genes: (k141_210129_flag_0_multi_3_0000_len_2794_1 and k141_228510_flag_1_multi_1_0000_len_1804_3 and k141_292171_flag_1_multi_2_0000_len_3032_2 and k141_341997_flag_0_multi_3_0000_len_7776_3 and k141_341997_flag_0_multi_3_0000_len_7776_4) or (k141_292171_flag_1_multi_2_0000_len_3032_2 and k141_341997_flag_0_multi_3_0000_len_7776_2 and k141_341997_flag_0_multi_3_0000_len_7776_3 and k141_341997_flag_0_multi_3_0000_len_7776_4 and k141_78297_flag_1_multi_2_0000_len_3585_2) or (k141_341997_flag_0_multi_3_0000_len_7776_2 and k141_341997_flag_0_multi_3_0000_len_7776_3 and k141_341997_flag_0_multi_3_0000_len_7776_4 and k141_366043_flag_1_multi_1_9144_len_2266_3 and k141_78297_flag_1_multi_2_0000_len_3585_2)

30. Choline transport via ABC system (periplasm)
   ATP [cytosol] + Choline [periplasm] + H2O [cytosol] → ADP [cytosol] + Choline [cytosol] + H+ [cytosol] + Phosphate [cytosol]
   Genes: k141_356429_flag_1_multi_2_8633_len_4662_5

31. CO2 transporter via diffusion (periplasm)
   CO2 [periplasm] ⇌ CO2 [cytosol]
   Genes: none (spontaneous)

32. Copper transport via ABC system (periplasm), EC 3.6.3.4
   ATP [cytosol] + Copper [periplasm] + H2O [cytosol] → ADP [cytosol] + Copper [cytosol] + H+ [cytosol] + Phosphate [cytosol]
   Genes: k141_442307_flag_1_multi_1_9965_len_10412_5 and k141_442307_flag_1_multi_1_9965_len_10412_6 and k141_442307_flag_1_multi_1_9965_len_10412_7

33. L-cysteine export via facilitated transport
   L-Cysteine [cytosol] → L-Cysteine [periplasm]
   Genes: k141_150111_flag_1_multi_2_0000_len_1688_2 or k141_344482_flag_1_multi_1_0000_len_2499_2

34. D-alanine transport via ABC peptide transporter
   D-Alanine [periplasm] + ATP [cytosol] + H2O [cytosol] → ADP [cytosol] + D-Alanine [cytosol] + H+ [cytosol] + Phosphate [cytosol]

35. 1-deoxy-d-xyluose transport
   1-deoxy-D-xylulose [periplasm] + H+ [periplasm] → 1-deoxy-D-xylulose [cytosol] + H+ [cytosol]

36. Fatty-acid--CoA ligase (isobutanoate transport via vectoral Co-A coupling)
   ATP [cytosol] + CoA [cytosol] + H+ [periplasm] + Isobutyrate [periplasm] → AMP [cytosol] + H+ [cytosol] + Isobutyryl-CoA [cytosol] + Diphosphate [cytosol]
   Genes: k141_208132_flag_0_multi_3_0000_len_1799_1

37. Fatty-acid--CoA ligase (butanoate transport via vectoral Co-A coupling)
   ATP [cytosol] + Butyrate (n-C4:0) [periplasm] + CoA [cytosol] + H+ [periplasm] → AMP [cytosol] + Butanoyl-CoA [cytosol] + H+ [cytosol] + Diphosphate [cytosol]
   Genes: k141_208132_flag_0_multi_3_0000_len_1799_1

38. Fatty-acid--CoA ligase (isovalerate transport via vectoral Co-A coupling)
   3-Methylbutanoic acid [periplasm] + ATP [cytosol] + CoA [cytosol] + H+ [periplasm] → AMP [cytosol] + H+ [cytosol] + Isovaleryl-CoA [cytosol] + Diphosphate [cytosol]
   Genes: k141_208132_flag_0_multi_3_0000_len_1799_1

39. Fatty-acid--CoA ligase (pentanoate / valerate transport via vectoral Co-A coupling)
   ATP [cytosol] + CoA [cytosol] + H+ [periplasm] + Pentanoate [periplasm] → AMP [cytosol] + H+ [cytosol] + Diphosphate [cytosol] + Pentanoyl-CoA [cytosol]
   Genes: k141_208132_flag_0_multi_3_0000_len_1799_1

40. Iron (II) transport via ABC system (GTP) (periplasm)
   Fe2+ [periplasm] + GTP [cytosol] + H2O [cytosol] → Fe2+ [cytosol] + GDP [cytosol] + H+ [cytosol] + Phosphate [cytosol]
   Genes: k141_210320_flag_1_multi_2_5170_len_4406_6

41. Iron (III) transport via ABC system (GTP) (periplasm)
   Iron (Fe3+) [periplasm] + GTP [cytosol] + H2O [cytosol] → Iron (Fe3+) [cytosol] + GDP [cytosol] + H+ [cytosol] + Phosphate [cytosol]
   Genes: k141_210320_flag_1_multi_2_5170_len_4406_6

42. Fumarate transport via proton symport (3 H) (periplasm)
   Fumarate [periplasm] + 3 H+ [periplasm] → Fumarate [cytosol] + 3 H+ [cytosol]
   Genes: k141_244864_flag_1_multi_1_0000_len_1843_2

43. D-galactose transport via ABC system (periplasm), EC 3.6.3.17
   ATP [cytosol] + D-Galactose [periplasm] + H2O [cytosol] → ADP [cytosol] + D-Galactose [cytosol] + H+ [cytosol] + Phosphate [cytosol]
   Genes: k141_23551_flag_1_multi_2_9939_len_7296_5 or k141_23551_flag_1_multi_2_9939_len_7296_6 or k141_367804_flag_1_multi_4_0000_len_3849_6 or (k141_23551_flag_1_multi_2_9939_len_7296_5 and k141_23551_flag_1_multi_2_9939_len_7296_6) or (k141_23551_flag_1_multi_2_9939_len_7296_5 and k141_511009_flag_1_multi_1_0000_len_2006_2)

44. D-gluconate transport via proton symport, reversible (periplasm)
   D-Gluconate [periplasm] + H+ [periplasm] → D-Gluconate [cytosol] + H+ [cytosol]

45. D-glucuronate transport via proton symport, reversible (periplasm)
   D-Glucuronate [periplasm] + H+ [periplasm] → D-Glucuronate [cytosol] + H+ [cytosol]
   Genes: k141_266826_flag_1_multi_1_9970_len_8247_6

46. D-glucose transport via ABC system (periplasm), EC 3.6.3.17
   ATP [cytosol] + D-Glucose [periplasm] + H2O [cytosol] → ADP [cytosol] + D-Glucose [cytosol] + H+ [cytosol] + Phosphate [cytosol]
   Genes: k141_23551_flag_1_multi_2_9939_len_7296_6 or (k141_23551_flag_1_multi_2_9939_len_7296_5 and k141_23551_flag_1_multi_2_9939_len_7296_6) or (k141_23551_flag_1_multi_2_9939_len_7296_5 and k141_511009_flag_1_multi_1_0000_len_2006_2)

47. Na+/glutamate symport (periplasm)
   L-Glutamate [periplasm] + Sodium [periplasm] → L-Glutamate [cytosol] + Sodium [cytosol]

48. Glycerol transport via channel (periplasm)
   Glycerol [cytosol] ⇌ Glycerol [periplasm]
   Genes: none (spontaneous)

49. H2O transport via diffusion (periplasm)
   H2O [periplasm] ⇌ H2O [cytosol]
   Genes: none (spontaneous)

50. L-histidine transport via ABC system (periplasm), EC 3.6.3.21
   ATP [cytosol] + H2O [cytosol] + L-Histidine [periplasm] → ADP [cytosol] + H+ [cytosol] + L-Histidine [cytosol] + Phosphate [cytosol]
   Genes: k141_367804_flag_1_multi_4_0000_len_3849_6 or k141_37891_flag_1_multi_2_6865_len_3554_4

51. Maltohexaose transport via ABC system (periplasm)
   ATP [cytosol] + H2O [cytosol] + Maltohexaose [periplasm] → ADP [cytosol] + H+ [cytosol] + Maltohexaose [cytosol] + Phosphate [cytosol]
   Genes: k141_20146_flag_1_multi_1_0000_len_2274_1

52. Malate transport via proton symport (3 H) (periplasm)
   3 H+ [periplasm] + L-Malate [periplasm] → 3 H+ [cytosol] + L-Malate [cytosol]
   Genes: k141_244864_flag_1_multi_1_0000_len_1843_2

53. L-methionine transport via ABC system (periplasm)
   ATP [cytosol] + H2O [cytosol] + L-Methionine [periplasm] → ADP [cytosol] + H+ [cytosol] + L-Methionine [cytosol] + Phosphate [cytosol]
   Genes: k141_14237_flag_0_multi_3_0000_len_4106_2

54. Magnesium transport in via proton symport (periplasm)
   H+ [periplasm] + Magnesium [periplasm] → H+ [cytosol] + Magnesium [cytosol]
   Genes: k141_368003_flag_1_multi_1_0000_len_1742_2

55. Ornithine transport via ABC system (periplasm), EC 3.6.3.21
   ATP [cytosol] + H2O [cytosol] + Ornithine [periplasm] → ADP [cytosol] + H+ [cytosol] + Ornithine [cytosol] + Phosphate [cytosol]
   Genes: k141_367804_flag_1_multi_4_0000_len_3849_6 or k141_37891_flag_1_multi_2_6865_len_3554_4

56. Phosphatidate transport via ABC system (n-C12:0, periplasm)
   ATP [cytosol] + H2O [cytosol] + 1,2-didodecanoyl-sn-glycerol 3-phosphate [cytosol] → ADP [cytosol] + H+ [cytosol] + 1,2-didodecanoyl-sn-glycerol 3-phosphate [periplasm] + Phosphate [cytosol]
   Genes: k141_334924_flag_1_multi_3_0000_len_3618_3

57. Phosphatidate transport via ABC system (n-C14:0, periplasm)
   ATP [cytosol] + H2O [cytosol] + 1,2-ditetradecanoyl-sn-glycerol 3-phosphate [cytosol] → ADP [cytosol] + H+ [cytosol] + 1,2-ditetradecanoyl-sn-glycerol 3-phosphate [periplasm] + Phosphate [cytosol]
   Genes: k141_334924_flag_1_multi_3_0000_len_3618_3

58. Phosphatidate transport via ABC system (n-C14:1, periplasm)
   ATP [cytosol] + H2O [cytosol] + 1,2-ditetradec-7-enoyl-sn-glycerol 3-phosphate [cytosol] → ADP [cytosol] + H+ [cytosol] + 1,2-ditetradec-7-enoyl-sn-glycerol 3-phosphate [periplasm] + Phosphate [cytosol]
   Genes: k141_334924_flag_1_multi_3_0000_len_3618_3

59. Phosphatidate transport via ABC system (n-C16:0, periplasm)
   ATP [cytosol] + H2O [cytosol] + 1,2-dihexadecanoyl-sn-glycerol 3-phosphate [cytosol] → ADP [cytosol] + H+ [cytosol] + 1,2-dihexadecanoyl-sn-glycerol 3-phosphate [periplasm] + Phosphate [cytosol]
   Genes: k141_334924_flag_1_multi_3_0000_len_3618_3

60. Phosphatidate transport via ABC system (n-C16:1, periplasm)
   ATP [cytosol] + H2O [cytosol] + 1,2-dihexadec-9-enoyl-sn-glycerol 3-phosphate [cytosol] → ADP [cytosol] + H+ [cytosol] + 1,2-dihexadec-9-enoyl-sn-glycerol 3-phosphate [periplasm] + Phosphate [cytosol]
   Genes: k141_334924_flag_1_multi_3_0000_len_3618_3

61. Phosphatidate transport via ABC system (n-C18:0, periplasm)
   ATP [cytosol] + H2O [cytosol] + 1,2-dioctadecanoyl-sn-glycerol 3-phosphate [cytosol] → ADP [cytosol] + H+ [cytosol] + 1,2-dioctadecanoyl-sn-glycerol 3-phosphate [periplasm] + Phosphate [cytosol]
   Genes: k141_334924_flag_1_multi_3_0000_len_3618_3

62. Phosphatidate transport via ABC system (n-C18:1, periplasm)
   ATP [cytosol] + H2O [cytosol] + 1,2-dioctadec-11-enoyl-sn-glycerol 3-phosphate [cytosol] → ADP [cytosol] + H+ [cytosol] + 1,2-dioctadec-11-enoyl-sn-glycerol 3-phosphate [periplasm] + Phosphate [cytosol]
   Genes: k141_334924_flag_1_multi_3_0000_len_3618_3

63. Phosphatidylethanolamine transport via ABC system (n-C12:0, periplasm)
   ATP [cytosol] + H2O [cytosol] + Phosphatidylethanolamine (didodecanoyl, n-C12:0) [cytosol] → ADP [cytosol] + H+ [cytosol] + Phosphatidylethanolamine (didodecanoyl, n-C12:0) [periplasm] + Phosphate [cytosol]
   Genes: k141_334924_flag_1_multi_3_0000_len_3618_3

64. Phosphatidylethanolamine transport via ABC system (n-C14:1, periplasm)
   ATP [cytosol] + H2O [cytosol] + Phosphatidylethanolamine (ditetradec-7-enoyl, n-C14:1) [cytosol] → ADP [cytosol] + H+ [cytosol] + Phosphatidylethanolamine (ditetradec-7-enoyl, n-C14:1) [periplasm] + Phosphate [cytosol]
   Genes: k141_334924_flag_1_multi_3_0000_len_3618_3

65. Phosphatidylethanolamine transport via ABC system (n-C16:1, periplasm)
   ATP [cytosol] + H2O [cytosol] + Phosphatidylethanolamine (dihexadec-9enoyl, n-C16:1) [cytosol] → ADP [cytosol] + H+ [cytosol] + Phosphatidylethanolamine (dihexadec-9enoyl, n-C16:1) [periplasm] + Phosphate [cytosol]
   Genes: k141_334924_flag_1_multi_3_0000_len_3618_3

66. Phosphatidylethanolamine transport via ABC system (n-C18:0, periplasm)
   ATP [cytosol] + H2O [cytosol] + Phosphatidylethanolamine (dioctadecanoyl, n-C18:0) [cytosol] → ADP [cytosol] + H+ [cytosol] + Phosphatidylethanolamine (dioctadecanoyl, n-C18:0) [periplasm] + Phosphate [cytosol]
   Genes: k141_334924_flag_1_multi_3_0000_len_3618_3

67. Phosphatidylethanolamine transport via ABC system (n-C18:1, periplasm)
   ATP [cytosol] + H2O [cytosol] + Phosphatidylethanolamine (dioctadec-11-enoyl, n-C18:1) [cytosol] → ADP [cytosol] + H+ [cytosol] + Phosphatidylethanolamine (dioctadec-11-enoyl, n-C18:1) [periplasm] + Phosphate [cytosol]
   Genes: k141_334924_flag_1_multi_3_0000_len_3618_3

68. Phosphatidylglycerol transport via ABC system (n-C12:0, periplasm)
   ATP [cytosol] + H2O [cytosol] + Phosphatidylglycerol (didodecanoyl, n-C12:0) [cytosol] → ADP [cytosol] + H+ [cytosol] + Phosphatidylglycerol (didodecanoyl, n-C12:0) [periplasm] + Phosphate [cytosol]
   Genes: k141_334924_flag_1_multi_3_0000_len_3618_3

69. Phosphatidylglycerol transport via ABC system (n-C14:0, periplasm)
   ATP [cytosol] + H2O [cytosol] + Phosphatidylglycerol (ditetradecanoyl, n-C14:0) [cytosol] → ADP [cytosol] + H+ [cytosol] + Phosphatidylglycerol (ditetradecanoyl, n-C14:0) [periplasm] + Phosphate [cytosol]
   Genes: k141_334924_flag_1_multi_3_0000_len_3618_3

70. Phosphatidylglycerol transport via ABC system (n-C14:1, periplasm)
   ATP [cytosol] + H2O [cytosol] + Phosphatidylglycerol (ditetradec-7-enoyl, n-C14:1) [cytosol] → ADP [cytosol] + H+ [cytosol] + Phosphatidylglycerol (ditetradec-7-enoyl, n-C14:1) [periplasm] + Phosphate [cytosol]
   Genes: k141_334924_flag_1_multi_3_0000_len_3618_3

71. Phosphatidylglycerol transport via ABC system (n-C16:0, periplasm)
   ATP [cytosol] + H2O [cytosol] + Phosphatidylglycerol (dihexadecanoyl, n-C16:0) [cytosol] → ADP [cytosol] + H+ [cytosol] + Phosphatidylglycerol (dihexadecanoyl, n-C16:0) [periplasm] + Phosphate [cytosol]
   Genes: k141_334924_flag_1_multi_3_0000_len_3618_3

72. Phosphatidylglycerol transport via ABC system (n-C16:1, periplasm)
   ATP [cytosol] + H2O [cytosol] + Phosphatidylglycerol (dihexadec-9-enoyl, n-C16:1) [cytosol] → ADP [cytosol] + H+ [cytosol] + Phosphatidylglycerol (dihexadec-9-enoyl, n-C16:1) [periplasm] + Phosphate [cytosol]
   Genes: k141_334924_flag_1_multi_3_0000_len_3618_3

73. Phosphatidylglycerol transport via ABC system (n-C18:0, periplasm)
   ATP [cytosol] + H2O [cytosol] + Phosphatidylglycerol (dioctadecanoyl, n-C18:0) [cytosol] → ADP [cytosol] + H+ [cytosol] + Phosphatidylglycerol (dioctadecanoyl, n-C18:0) [periplasm] + Phosphate [cytosol]
   Genes: k141_334924_flag_1_multi_3_0000_len_3618_3

74. Phosphatidylglycerol transport via ABC system (n-C18:1, periplasm)
   ATP [cytosol] + H2O [cytosol] + Phosphatidylglycerol (dioctadec-11-enoyl, n-C18:1) [cytosol] → ADP [cytosol] + H+ [cytosol] + Phosphatidylglycerol (dioctadec-11-enoyl, n-C18:1) [periplasm] + Phosphate [cytosol]
   Genes: k141_334924_flag_1_multi_3_0000_len_3618_3

75. Phosphatidylglycerophosphate transport via ABC system (n-C12:0, periplasm)
   ATP [cytosol] + H2O [cytosol] + Phosphatidylglycerophosphate (didodecanoyl, n-C12:0) [cytosol] → ADP [cytosol] + H+ [cytosol] + Phosphatidylglycerophosphate (didodecanoyl, n-C12:0) [periplasm] + Phosphate [cytosol]
   Genes: k141_334924_flag_1_multi_3_0000_len_3618_3

76. Phosphatidylglycerophosphate transport via ABC system (n-C14:0, periplasm)
   ATP [cytosol] + H2O [cytosol] + Phosphatidylglycerophosphate (ditetradecanoyl, n-C14:0) [cytosol] → ADP [cytosol] + H+ [cytosol] + Phosphatidylglycerophosphate (ditetradecanoyl, n-C14:0) [periplasm] + Phosphate [cytosol]
   Genes: k141_334924_flag_1_multi_3_0000_len_3618_3

77. Phosphatidylglycerophosphate transport via ABC system (n-C14:1, periplasm)
   ATP [cytosol] + H2O [cytosol] + Phosphatidylglycerophosphate (ditetradec-7-enoyl, n-C14:1) [cytosol] → ADP [cytosol] + H+ [cytosol] + Phosphatidylglycerophosphate (ditetradec-7-enoyl, n-C14:1) [periplasm] + Phosphate [cytosol]
   Genes: k141_334924_flag_1_multi_3_0000_len_3618_3

78. Phosphatidylglycerophosphate transport via ABC system (n-C16:0, periplasm)
   ATP [cytosol] + H2O [cytosol] + Phosphatidylglycerophosphate (dihexadecanoyl, n-C16:0) [cytosol] → ADP [cytosol] + H+ [cytosol] + Phosphatidylglycerophosphate (dihexadecanoyl, n-C16:0) [periplasm] + Phosphate [cytosol]
   Genes: k141_334924_flag_1_multi_3_0000_len_3618_3

79. Phosphatidylglycerophosphate transport via ABC system (n-C16:1, periplasm)
   ATP [cytosol] + H2O [cytosol] + Phosphatidylglycerophosphate (dihexadec-9-enoyl, n-C16:1) [cytosol] → ADP [cytosol] + H+ [cytosol] + Phosphatidylglycerophosphate (dihexadec-9-enoyl, n-C16:1) [periplasm] + Phosphate [cytosol]
   Genes: k141_334924_flag_1_multi_3_0000_len_3618_3

80. Phosphatidylglycerophosphate transport via ABC system (n-C18:0, periplasm)
   ATP [cytosol] + H2O [cytosol] + Phosphatidylglycerophosphate (dioctadecanoyl, n-C18:0) [cytosol] → ADP [cytosol] + H+ [cytosol] + Phosphatidylglycerophosphate (dioctadecanoyl, n-C18:0) [periplasm] + Phosphate [cytosol]
   Genes: k141_334924_flag_1_multi_3_0000_len_3618_3

81. Phosphatidylglycerophosphate transport via ABC system (n-C18:1, periplasm)
   ATP [cytosol] + H2O [cytosol] + Phosphatidylglycerophosphate (dioctadec-11-enoyl, n-C18:1) [cytosol] → ADP [cytosol] + H+ [cytosol] + Phosphatidylglycerophosphate (dioctadec-11-enoyl, n-C18:1) [periplasm] + Phosphate [cytosol]
   Genes: k141_334924_flag_1_multi_3_0000_len_3618_3

82. Protoheme transport via ABC system (periplasm), EC 3.6.3.41
   ATP [cytosol] + H2O [cytosol] + Protoheme [cytosol] → ADP [cytosol] + H+ [cytosol] + Protoheme [periplasm] + Phosphate [cytosol]
   Genes: k141_136997_flag_1_multi_2_0000_len_9860_11 or (k141_136997_flag_1_multi_2_0000_len_9860_11 and k141_185326_flag_1_multi_1_9987_len_9484_12)

83. Inorganic diphosphatase (one proton translocation) (periplasm), EC 3.6.1.1
   H2O [cytosol] + Diphosphate [cytosol] → H+ [periplasm] + 2 Phosphate [cytosol]
   Genes: k141_855_flag_1_multi_1_0000_len_1691_3

84. L-Prolinylglycine (Pro-Gly) transport via ABC system (periplasm)
   ATP [cytosol] + H2O [cytosol] + L-Prolinylglycine [periplasm] → ADP [cytosol] + H+ [cytosol] + Phosphate [cytosol] + L-Prolinylglycine [cytosol]
   Genes: (k141_210129_flag_0_multi_3_0000_len_2794_1 and k141_228510_flag_1_multi_1_0000_len_1804_3 and k141_292171_flag_1_multi_2_0000_len_3032_2 and k141_341997_flag_0_multi_3_0000_len_7776_3 and k141_341997_flag_0_multi_3_0000_len_7776_4) or (k141_292171_flag_1_multi_2_0000_len_3032_2 and k141_341997_flag_0_multi_3_0000_len_7776_2 and k141_341997_flag_0_multi_3_0000_len_7776_3 and k141_341997_flag_0_multi_3_0000_len_7776_4 and k141_78297_flag_1_multi_2_0000_len_3585_2) or (k141_341997_flag_0_multi_3_0000_len_7776_2 and k141_341997_flag_0_multi_3_0000_len_7776_3 and k141_341997_flag_0_multi_3_0000_len_7776_4 and k141_366043_flag_1_multi_1_9144_len_2266_3 and k141_78297_flag_1_multi_2_0000_len_3585_2)

85. Putrescine transport via ABC system (periplasm), EC 3.6.3.31
   ATP [cytosol] + H2O [cytosol] + Putrescine [periplasm] → ADP [cytosol] + H+ [cytosol] + Phosphate [cytosol] + Putrescine [cytosol]
   Genes: k141_523295_flag_1_multi_1_0000_len_2011_2 or (k141_309872_flag_0_multi_1_5494_len_2804_2 and k141_309872_flag_0_multi_1_5494_len_2804_3 and k141_368310_flag_1_multi_2_9050_len_1826_2 and k141_523295_flag_1_multi_1_0000_len_2011_2) or (k141_309872_flag_0_multi_1_5494_len_2804_3 and k141_335483_flag_1_multi_1_3449_len_2327_1 and k141_368310_flag_1_multi_2_9050_len_1826_2 and k141_523295_flag_1_multi_1_0000_len_2011_2) or (k141_335483_flag_1_multi_1_3449_len_2327_1 and k141_335483_flag_1_multi_1_3449_len_2327_2 and k141_368310_flag_1_multi_2_9050_len_1826_2 and k141_502914_flag_1_multi_1_0000_len_1562_1) or (k141_335483_flag_1_multi_1_3449_len_2327_1 and k141_335483_flag_1_multi_1_3449_len_2327_2 and k141_368310_flag_1_multi_2_9050_len_1826_2 and k141_90200_flag_0_multi_3_0000_len_8776_8)

86. D-ribose transport via ABC system (periplasm), EC 3.6.3.17
   ATP [cytosol] + H2O [cytosol] + D-Ribose [periplasm] → ADP [cytosol] + H+ [cytosol] + Phosphate [cytosol] + D-Ribose [cytosol]
   Genes: k141_23551_flag_1_multi_2_9939_len_7296_5 or k141_346518_flag_0_multi_1_0000_len_1617_2 or k141_367804_flag_1_multi_4_0000_len_3849_6 or (k141_23551_flag_1_multi_2_9939_len_7296_6 and k141_346518_flag_0_multi_1_0000_len_1617_2)

87. Salmochelin S4 transport via ABC system periplasm
   ATP [cytosol] + H2O [cytosol] + Salmochelin-S4 [cytosol] → ADP [cytosol] + H+ [cytosol] + Phosphate [cytosol] + Salmochelin-S4 [periplasm]
   Genes: k141_411368_flag_0_multi_1_9939_len_4071_1

88. Sulfite transport via ABC system (periplasm)
   ATP [cytosol] + H2O [cytosol] + Sulfite [periplasm] → ADP [cytosol] + H+ [cytosol] + Phosphate [cytosol] + Sulfite [cytosol]
   Genes: k141_155596_flag_1_multi_1_0000_len_1643_2

89. D-tartrate transport via proton symport (3 H) (periplasm)
   3 H+ [periplasm] + D-tartrate [periplasm] → 3 H+ [cytosol] + D-tartrate [cytosol]
   Genes: k141_244864_flag_1_multi_1_0000_len_1843_2

90. Taurine transport via ABC system (periplasm), EC 3.6.3.36
   ATP [cytosol] + H2O [cytosol] + Taurine [periplasm] → ADP [cytosol] + H+ [cytosol] + Phosphate [cytosol] + Taurine [cytosol]
   Genes: k141_20146_flag_1_multi_1_0000_len_2274_1

91. Toluene transport via diffusion
   Toluene [periplasm] → Toluene [cytosol]

92. L-arabinose transport via ABC system (periplasm), EC 3.6.3.17
   L-Arabinose [periplasm] + ATP [cytosol] + H2O [cytosol] → ADP [cytosol] + L-Arabinose [cytosol] + H+ [cytosol] + Phosphate [cytosol]
   Genes: k141_511009_flag_1_multi_1_0000_len_2006_2 or (k141_23551_flag_1_multi_2_9939_len_7296_5 and k141_511009_flag_1_multi_1_0000_len_2006_2)

93. L-arabinose transport via proton antiport (periplasm)
   L-Arabinose [cytosol] + H+ [periplasm] → L-Arabinose [periplasm] + H+ [cytosol]

94. Chromate transport via ABC system (periplasm)
   ATP [cytosol] + Chromate [periplasm] + H2O [cytosol] → ADP [cytosol] + Chromate [cytosol] + H+ [cytosol] + Phosphate [cytosol]
   Genes: k141_155596_flag_1_multi_1_0000_len_1643_2

95. Chromate transport out via proton antiport (cytoplasm to periplasm)
   Chromate [cytosol] + H+ [periplasm] → Chromate [periplasm] + H+ [cytosol]

96. D-arabinose transport via ABC system (periplasm)
   D Arabinose [periplasm] + ATP [cytosol] + H2O [cytosol] → ADP [cytosol] + D Arabinose [cytosol] + H+ [cytosol] + Phosphate [cytosol]
   Genes: k141_511009_flag_1_multi_1_0000_len_2006_2

97. D-arabinose transport via proton antiport (periplasm)
   D Arabinose [cytosol] + H+ [periplasm] → D Arabinose [periplasm] + H+ [cytosol]

98. Glycine betaine transport via ABC system (periplasm)
   ATP [cytosol] + Glycine betaine [periplasm] + H2O [cytosol] → ADP [cytosol] + Glycine betaine [cytosol] + H+ [cytosol] + Phosphate [cytosol]
   Genes: k141_356429_flag_1_multi_2_8633_len_4662_5

99. Glycine betaine transport via proton antiport (periplasm)
   Glycine betaine [cytosol] + H+ [periplasm] → Glycine betaine [periplasm] + H+ [cytosol]

100. Glutathione export via ABC system (cytoplasm to periplasm)
   ATP [cytosol] + Reduced glutathione [cytosol] + H2O [cytosol] → ADP [cytosol] + Reduced glutathione [periplasm] + H+ [cytosol] + Phosphate [cytosol]

101. Reduced glutathione via ABC system (periplasm)
   ATP [cytosol] + Reduced glutathione [periplasm] + H2O [cytosol] → ADP [cytosol] + Reduced glutathione [cytosol] + H+ [cytosol] + Phosphate [cytosol]
   Genes: k141_341997_flag_0_multi_3_0000_len_7776_2 and k141_408223_flag_1_multi_3_0000_len_4222_1 and k141_78297_flag_1_multi_2_0000_len_3585_4

102. L-homoserineserine efflux via proton symport
   H+ [periplasm] + L-Homoserine [cytosol] → H+ [cytosol] + L-Homoserine [periplasm]
   Genes: k141_339123_flag_1_multi_1_0000_len_2546_2 or k141_78922_flag_0_multi_3_0000_len_6926_2

103. L homoserine via proton symport
   H+ [periplasm] + L-Homoserine [periplasm] → H+ [cytosol] + L-Homoserine [cytosol]

104. L-isoleucine transport via ABC system (periplasm)
   ATP [cytosol] + H2O [cytosol] + L-Isoleucine [periplasm] → ADP [cytosol] + H+ [cytosol] + L-Isoleucine [cytosol] + Phosphate [cytosol]
   Genes: (k141_147080_flag_1_multi_2_0000_len_2497_3 and k141_262857_flag_1_multi_1_0000_len_1805_1 and k141_262857_flag_1_multi_1_0000_len_1805_2) or (k141_147080_flag_1_multi_2_0000_len_2497_3 and k141_430431_flag_1_multi_2_0000_len_1897_1 and k141_430431_flag_1_multi_2_0000_len_1897_2) or (k141_262857_flag_1_multi_1_0000_len_1805_1 and k141_262857_flag_1_multi_1_0000_len_1805_2 and k141_268784_flag_1_multi_1_5263_len_1735_2) or (k141_147080_flag_1_multi_2_0000_len_2497_3 and k141_178437_flag_1_multi_2_0000_len_1694_1 and k141_262857_flag_1_multi_1_0000_len_1805_1 and k141_262857_flag_1_multi_1_0000_len_1805_2)

105. L-isoleucine transport out via proton antiport (periplasm)
   H+ [periplasm] + L-Isoleucine [cytosol] → H+ [cytosol] + L-Isoleucine [periplasm]

106. L-leucine transport via ABC system (periplasm)
   ATP [cytosol] + H2O [cytosol] + L-Leucine [periplasm] → ADP [cytosol] + H+ [cytosol] + L-Leucine [cytosol] + Phosphate [cytosol]
   Genes: (k141_147080_flag_1_multi_2_0000_len_2497_3 and k141_262857_flag_1_multi_1_0000_len_1805_1 and k141_262857_flag_1_multi_1_0000_len_1805_2) or (k141_147080_flag_1_multi_2_0000_len_2497_3 and k141_430431_flag_1_multi_2_0000_len_1897_1 and k141_430431_flag_1_multi_2_0000_len_1897_2) or (k141_262857_flag_1_multi_1_0000_len_1805_1 and k141_262857_flag_1_multi_1_0000_len_1805_2 and k141_268784_flag_1_multi_1_5263_len_1735_2) or (k141_147080_flag_1_multi_2_0000_len_2497_3 and k141_178437_flag_1_multi_2_0000_len_1694_1 and k141_262857_flag_1_multi_1_0000_len_1805_1 and k141_262857_flag_1_multi_1_0000_len_1805_2) or (k141_147080_flag_1_multi_2_0000_len_2497_3 and k141_178437_flag_1_multi_2_0000_len_1694_1 and k141_262857_flag_1_multi_1_0000_len_1805_1 and k141_262857_flag_1_multi_1_0000_len_1805_2 and k141_315083_flag_1_multi_3_0000_len_1934_2)

107. L-leucine transport out via proton antiport (periplasm)
   H+ [periplasm] + L-Leucine [cytosol] → H+ [cytosol] + L-Leucine [periplasm]

108. L-lysine transport via ABC system (periplasm), EC 3.6.3.21
   ATP [cytosol] + H2O [cytosol] + L-Lysine [periplasm] → ADP [cytosol] + H+ [cytosol] + L-Lysine [cytosol] + Phosphate [cytosol]
   Genes: k141_367804_flag_1_multi_4_0000_len_3849_6 or k141_37891_flag_1_multi_2_6865_len_3554_4

109. L-lysine transport out via proton antiport (cytoplasm to periplasm)
   H+ [periplasm] + L-Lysine [cytosol] → H+ [cytosol] + L-Lysine [periplasm]
   Genes: k141_157776_flag_0_multi_1_1667_len_11764_4

110. Spermidine transport via ABC system (periplasm), EC 3.6.3.31
   ATP [cytosol] + H2O [cytosol] + Spermidine [periplasm] → ADP [cytosol] + H+ [cytosol] + Phosphate [cytosol] + Spermidine [cytosol]
   Genes: k141_523295_flag_1_multi_1_0000_len_2011_2 or (k141_335483_flag_1_multi_1_3449_len_2327_1 and k141_335483_flag_1_multi_1_3449_len_2327_2 and k141_368310_flag_1_multi_2_9050_len_1826_2 and k141_502914_flag_1_multi_1_0000_len_1562_1) or (k141_335483_flag_1_multi_1_3449_len_2327_1 and k141_335483_flag_1_multi_1_3449_len_2327_2 and k141_368310_flag_1_multi_2_9050_len_1826_2 and k141_90200_flag_0_multi_3_0000_len_8776_8)

111. Spermidine transport out via proton antiport (periplasm)
   H+ [periplasm] + Spermidine [cytosol] → H+ [cytosol] + Spermidine [periplasm]

112. L-threonine transport via ABC system (periplasm)
   ATP [cytosol] + H2O [cytosol] + L-Threonine [periplasm] → ADP [cytosol] + H+ [cytosol] + Phosphate [cytosol] + L-Threonine [cytosol]
   Genes: (k141_147080_flag_1_multi_2_0000_len_2497_3 and k141_262857_flag_1_multi_1_0000_len_1805_1 and k141_262857_flag_1_multi_1_0000_len_1805_2) or (k141_262857_flag_1_multi_1_0000_len_1805_1 and k141_262857_flag_1_multi_1_0000_len_1805_2 and k141_268784_flag_1_multi_1_5263_len_1735_2) or (k141_147080_flag_1_multi_2_0000_len_2497_3 and k141_178437_flag_1_multi_2_0000_len_1694_1 and k141_262857_flag_1_multi_1_0000_len_1805_1 and k141_262857_flag_1_multi_1_0000_len_1805_2)

113. L-threonine efflux transport via proton antiport (periplasm)
   H+ [periplasm] + L-Threonine [cytosol] → H+ [cytosol] + L-Threonine [periplasm]
   Genes: k141_339123_flag_1_multi_1_0000_len_2546_2

114. L-valine transport via ABC system (periplasm)
   ATP [cytosol] + H2O [cytosol] + L-Valine [periplasm] → ADP [cytosol] + H+ [cytosol] + Phosphate [cytosol] + L-Valine [cytosol]
   Genes: (k141_147080_flag_1_multi_2_0000_len_2497_3 and k141_262857_flag_1_multi_1_0000_len_1805_1 and k141_262857_flag_1_multi_1_0000_len_1805_2) or (k141_147080_flag_1_multi_2_0000_len_2497_3 and k141_430431_flag_1_multi_2_0000_len_1897_1 and k141_430431_flag_1_multi_2_0000_len_1897_2) or (k141_262857_flag_1_multi_1_0000_len_1805_1 and k141_262857_flag_1_multi_1_0000_len_1805_2 and k141_268784_flag_1_multi_1_5263_len_1735_2) or (k141_147080_flag_1_multi_2_0000_len_2497_3 and k141_178437_flag_1_multi_2_0000_len_1694_1 and k141_262857_flag_1_multi_1_0000_len_1805_1 and k141_262857_flag_1_multi_1_0000_len_1805_2)

115. L-valine transport out via proton antiport (periplasm)
   H+ [periplasm] + L-Valine [cytosol] → H+ [cytosol] + L-Valine [periplasm]

116. L-valine reversible transport via proton symport (periplasm)
   H+ [periplasm] + L-Valine [periplasm] → H+ [cytosol] + L-Valine [cytosol]
   Genes: k141_38918_flag_1_multi_1_0000_len_1581_3